Generated by homology with MetaCyc database (JunGeng/Microbiota-D3): L-histidine biosynthesis
Organism: Eubacterium limosum
8 reactions and 7 genes.

1. phosphoribosyl-ATP pyrophosphatase;phosphoribosyl-ATP pyrophosphohydrolase, EC 3.6.1.31
   1-(5-phospho-beta-D-ribosyl)-ATP + H2O → 1-(5-phospho-beta-D-ribosyl)-AMP + diphosphate + 2 H+  (system)
   Genes: hisIE
   Rhea 22829; KEGG R04035

2. phosphoribosyl-AMP cyclohydrolase, EC 3.5.4.19
   1-(5-phospho-beta-D-ribosyl)-AMP + H2O → 1-(5-phospho-beta-D-ribosyl)-5-[(5-phosphoribosylamino)methylideneamino]imidazole-4-carboxamide  (system)
   Genes: hisIE
   Rhea 20050; KEGG R04037

3. N1-((5'-phosphoribosyl)-formimino)-5-iminoimidazole-4-carboxyamide ribonucleotide isomerase;1-(5-phosphoribosyl)-5-[(5-phosphoribosylamino)methylideneamino]imidazole-4-carboxamide isomerase;phosphoribosyl-formimino-5-aminoimidazole-4-carboxamide ribonucleotide isomerase, EC 5.3.1.16
   1-(5-phospho-beta-D-ribosyl)-5-[(5-phosphoribosylamino)methylideneamino]imidazole-4-carboxamide → phosphoribulosylformimino-AICAR-phosphate  (system)
   Genes: hisA
   Rhea 15470; KEGG R04640

4. imidazole-glycerol-phosphate synthase;imidazole glycerol phosphate synthase, EC 4.3.2.10
   L-glutamine + phosphoribulosylformimino-AICAR-phosphate → 5-amino-1-(5-phospho-D-ribosyl)imidazole-4-carboxamide + D-erythro-imidazole-glycerol-phosphate + L-glutamate + H+  (system)
   Genes: hisH or hisF
   Rhea 24793; KEGG R04558

5. imidazoleglycerol-phosphate dehydratase;imidazoleglycerolphosphate dehydratase;imidazoleglycerol phosphate dehydratase, EC 4.2.1.19
   D-erythro-imidazole-glycerol-phosphate → imidazole acetol-phosphate + H2O  (system)
   Genes: hisB
   Rhea 11041; KEGG R03457

6. histidinol-phosphate aminotransferase;histidinol phosphate aminotransferase;L-histidinol-phosphate:2-oxoglutarate aminotransferase, EC 2.6.1.9
   2-oxoglutarate + L-histidinol phosphate ⇌ L-glutamate + imidazole acetol-phosphate  (system)
   Genes: hisC
   Rhea 23747; KEGG R03243

7. histidinol dehydrogenase
   histidinol + NAD+ ⇌ histidinal + NADH + H+  (system)
   Genes: hisD
   Evidence: PMID 8037463, 22303266
   Rhea 33799; KEGG R03012

8. histidinol dehydrogenase;histidinal dehydrogenase
   histidinal + NAD+ + H2O → L-histidine + NADH + 2 H+  (system)
   Genes: hisD
   Evidence: PMID 8037463, 22303266
   Rhea 33804; KEGG R01163